Inorganic Ion Transport and Metabolism in Dechlorosoma suillum PS
Subsystem of EMBL GEMs Dechlorosoma suillum PS, a genome-scale metabolic model of Dechlorosoma suillum PS. It holds 37 reactions and 32 genes.
The model file names no subsystems; reactions are grouped by the subsystem or pathway that their identifiers have in BiGG, VMH, KEGG or MetaCyc, so a group may be only a fragment of its pathway.

reaction | equation | compartment | EC | gene rule | PMID
Chloride transport out via proton antiport (2:1) (periplasm) | H+ [cytosol] + 2 Chloride [periplasm] -> 2 Chloride [cytosol] + H+ [periplasm] | several | - | - | -
Cuprous Oxidase (Cu+1) | 4 Cu+ + 4 H+ + O2 -> 4 Cu2+ + 2 H2O | periplasm | 1.16.3 | WP_014237672.1 | -
Copper transport in via permease (no H+) | Cu2+ [periplasm] -> Cu2+ [cytosol] | several | - | WP_014236259.1 | -
Copper (Cu+2) ABC transporter (periplasm) | ATP [cytosol] + Cu2+ [cytosol] + H2O [cytosol] -> ADP [cytosol] + H+ [cytosol] + Phosphate [cytosol] + Cu2+ [periplasm] | several | 3.6.3.4 | WP_014236179.1 | -
FMNH2-dependent monooxygenase (methanesulfonate) | Reduced FMN + Methanesulfonate + O2 -> Formaldehyde + FMN + H+ + H2O + Sulfite | cytosol | 1.14.14.5 | - | -
Fe-enterobactin transport via ABC system (periplasm) | ATP [cytosol] + H2O [cytosol] + Fe-enterobactin [periplasm] -> ADP [cytosol] + Fe-enterobactin [cytosol] + H+ [cytosol] + Phosphate [cytosol] | several | 3.6.3.34 | - | -
Fe-enterobactin reduction (Fe(III)-unloading) | Flavin adenine dinucleotide reduced + 2 Fe-enterobactin -> 2 Enterochelin + Flavin adenine dinucleotide oxidized + 2 Fe2+ + 2 H+ | cytosol | - | - | -
Iron (Fe+2) transport out via proton antiport (periplasm) | Fe2+ [cytosol] + H+ [periplasm] -> H+ [cytosol] + Fe2+ [periplasm] | several | - | WP_014235921.1 | -
Iron (II) transport via ABC system (periplasm) | ATP [cytosol] + H2O [cytosol] + Fe2+ [periplasm] -> ADP [cytosol] + Fe2+ [cytosol] + H+ [cytosol] + Phosphate [cytosol] | several | - | WP_014235525.1 or WP_014237513.1 | -
Iron (+2) transport in via permease (no H+) | Fe2+ [periplasm] -> Fe2+ [cytosol] | several | - | WP_014236259.1 | -
Ferroxidase | 4 Fe2+ + 4 H+ + O2 -> 4 Fe3+ + 2 H2O | periplasm | 1.16.3.1 | WP_014237672.1 | -
Iron (III) transport via ABC system (periplasm to cytoplasm) | ATP [cytosol] + H2O [cytosol] + Fe3+ [periplasm] -> ADP [cytosol] + Fe3+ [cytosol] + H+ [cytosol] + Phosphate [cytosol] | several | 3.6.3.30 | WP_014236494.1 and WP_014237944.1 and WP_043799479.1 | -
Enterochelin transport (secretion periplasm) | Enterochelin [periplasm] + H+ [periplasm] -> H+ [cytosol] + Enterochelin [extracellular space] | several | - | WP_014235520.1 | -
Magnesium (Mg+2) ABC transporter (ubtake, periplasm) | ATP [cytosol] + H2O [cytosol] + Magnesium [periplasm] -> ADP [cytosol] + H+ [cytosol] + Magnesium [cytosol] + Phosphate [cytosol] | several | 3.6.3.2 | WP_014235556.1 or WP_014236071.1 | -
Molybdate transport via ABC system (periplasm) | ATP [cytosol] + H2O [cytosol] + Molybdate [periplasm] -> ADP [cytosol] + H+ [cytosol] + Molybdate [cytosol] + Phosphate [cytosol] | several | 3.6.3.29 | (WP_014235673.1 and WP_014235674.1 and WP_014235675.1) or (WP_014235379.1 and WP_014235380.1 and WP_014235381.1 and WP_014236613.1) | -
Ammonia reversible transport (periplasm) | Ammonium [periplasm] <-> Ammonium [cytosol] | several | - | WP_014235873.1 (can also be spontaneous) | -
Nickle (Ni+2) transport out via proton antiport (periplasm) | Nickel [cytosol] + H+ [periplasm] -> H+ [cytosol] + Nickel [periplasm] | several | - | WP_014235921.1 or WP_014238461.1 | -
O2 transport via diffusion (periplasm) | O2 [periplasm] <-> O2 [cytosol] | several | - | none (spontaneous) | -
Phosphate reversible transport via symport (periplasm) | H+ [periplasm] + Phosphate [periplasm] <-> H+ [cytosol] + Phosphate [cytosol] | several | - | WP_014238038.1 | -
Salmochelin S4 Fe III transport via ABC system periplasm | ATP [cytosol] + H2O [cytosol] + Salmochelin-S4-Fe-III [periplasm] -> ADP [cytosol] + H+ [cytosol] + Phosphate [cytosol] + Salmochelin-S4-Fe-III [cytosol] | several | - | - | -
Salmochelin S4 Fe III reduction Fe III unloading | Flavin adenine dinucleotide reduced + 2 Salmochelin-S4-Fe-III -> Flavin adenine dinucleotide oxidized + 2 Fe2+ + 2 H+ + 2 Salmochelin-S4 | cytosol | - | - | -
Salmochelin S4 transport secretion periplasm | H+ [periplasm] + Salmochelin-S4 [periplasm] -> H+ [cytosol] + Salmochelin-S4 [extracellular space] | several | - | - | -
Sulfate transport in via proton symport (periplasm to cytoplasm) | H+ [periplasm] + Sulfate [periplasm] -> H+ [cytosol] + Sulfate [cytosol] | several | - | WP_014236351.1 | -
Sulfate transport via ABC system (periplasm) | ATP [cytosol] + H2O [cytosol] + Sulfate [periplasm] -> ADP [cytosol] + H+ [cytosol] + Phosphate [cytosol] + Sulfate [cytosol] | several | 3.6.3.25 | (WP_014235673.1 and WP_014235674.1 and WP_014235675.1) or (WP_014235379.1 and WP_014235380.1 and WP_014235381.1 and WP_014236613.1) | -
Thiosulfate transport via ABC system (periplasm) | ATP [cytosol] + H2O [cytosol] + Thiosulfate [periplasm] -> ADP [cytosol] + H+ [cytosol] + Phosphate [cytosol] + Thiosulfate [cytosol] | several | 3.6.3.25 | WP_014235379.1 and WP_014235380.1 and WP_014235381.1 and WP_014236613.1 | -
Cadmium (Cd+2) transport out via proton antiport (periplasm) | Cadmium [cytosol] + H+ [periplasm] -> H+ [cytosol] + Cadmium [periplasm] | several | - | WP_014235921.1 or WP_014238461.1 | -
Cadmium (+2) transport in via permease (no H+) | Cadmium [periplasm] -> Cadmium [cytosol] | several | - | WP_014236259.1 | -
Cobalt (Co+2) transport out via proton antiport (periplasm) | Co2+ [cytosol] + H+ [periplasm] -> H+ [cytosol] + Co2+ [periplasm] | several | - | WP_014235921.1 or WP_014238461.1 | -
Cobalt transport in via permease (no H+) | Co2+ [periplasm] -> Co2+ [cytosol] | several | - | WP_014236259.1 | -
Potassium ABC transporter (periplasm) | ATP [cytosol] + H2O [cytosol] + Potassium [periplasm] -> ADP [cytosol] + H+ [cytosol] + Potassium [cytosol] + Phosphate [cytosol] | several | 3.6.3.12 | WP_014235397.1 and WP_014235398.1 and WP_014235399.1 | -
Potassium transport out via proton antiport (periplasm) | Potassium [cytosol] + H+ [periplasm] -> H+ [cytosol] + Potassium [periplasm] | several | - | WP_014238309.1 or WP_014238394.1 | -
Potassium transport in via proton symport (periplasm) | H+ [periplasm] + Potassium [periplasm] -> H+ [cytosol] + Potassium [cytosol] | several | - | WP_014235916.1 or WP_014238465.1 or (WP_014235915.1 and WP_014235916.1) | -
Manganese (Mn+2) transport out via proton antiport (periplasm) | Mn2+ [cytosol] + H+ [periplasm] -> H+ [cytosol] + Mn2+ [periplasm] | several | - | WP_014235921.1 or WP_014238461.1 | -
Manganese transport in via permease (no H+) | Mn2+ [periplasm] -> Mn2+ [cytosol] | several | - | WP_014236259.1 | -
Zinc (Zn+2) ABC transporter, efflux (periplasm) | ATP [cytosol] + H2O [cytosol] + Zinc [cytosol] -> ADP [cytosol] + H+ [cytosol] + Phosphate [cytosol] + Zinc [periplasm] | several | 3.6.3.5 | WP_014236737.1 | -
Zinc transport in via permease (no H+) | Zinc [periplasm] -> Zinc [cytosol] | several | - | WP_014236259.1 | -
Zinc (Zn+2) transport out via proton antiport (periplasm) | Zinc [cytosol] + H+ [periplasm] -> H+ [cytosol] + Zinc [periplasm] | several | - | WP_014235921.1 or WP_014238461.1 | -

Genes: WP_014235921.1, WP_014238461.1, WP_014236259.1, WP_014237672.1, WP_014236179.1, WP_014235525.1, WP_014237513.1, WP_014236494.1, WP_014237944.1, WP_043799479.1, WP_014235520.1, WP_014235397.1, WP_014235398.1, WP_014235399.1, WP_014235916.1, WP_014238465.1, WP_014235915.1, WP_014238309.1, WP_014238394.1, WP_014235556.1, WP_014236071.1, WP_014235673.1, WP_014235674.1, WP_014235675.1, WP_014235379.1, WP_014235380.1, WP_014235381.1, WP_014236613.1, WP_014235873.1, WP_014238038.1, WP_014236351.1, WP_014236737.1